Model Exported from COBRA Toolbox (hongzhonglu/yeast_GEM_multi_omics_analysis): Histidine metabolism
Organism: Saccharomyces cerevisiae S288C
11 reactions and 8 genes.

1. ATP phosphoribosyltransferase
   ATP + PRPP -> 5-phosphoribosyl-ATP + diphosphate  (cytoplasm)
   Genes: HIS1 [YER055C]

2. phosphoribosyl-ATP pyrophosphatase
   5-phosphoribosyl-ATP + H2O -> 1-(5-phosphoribosyl)-5'-AMP + diphosphate + H+  (cytoplasm)
   Genes: HIS4 [YCL030C]

3. phosphoribosyl-AMP cyclohydrolase
   1-(5-phosphoribosyl)-5'-AMP + H2O -> 1-(5-phospho-D-ribosyl)-5-[(5-phospho-D-ribosylamino)methylideneamino]imidazole-4-carboxamide  (cytoplasm)
   Genes: HIS4 [YCL030C]

4. 1-(5-phosphoribosyl)-5-[(5-phosphoribosylamino)methylideneamino)imidazole-4-carboxamide isomerase
   1-(5-phospho-D-ribosyl)-5-[(5-phospho-D-ribosylamino)methylideneamino]imidazole-4-carboxamide -> 5-[(5-phospho-1-deoxy-D-ribulos-1-ylamino)methylideneamino]-1-(5-phospho-D-ribosyl)imidazole-4-carboxamide  (cytoplasm)
   Genes: HIS6 [YIL020C]

5. Imidazole-glycerol-3-phosphate synthase
   5-[(5-phospho-1-deoxy-D-ribulos-1-ylamino)methylideneamino]-1-(5-phospho-D-ribosyl)imidazole-4-carboxamide + L-glutamine -> AICAR + D-erythro-1-(imidazol-4-yl)glycerol 3-phosphate + H+ + L-glutamate  (cytoplasm)
   Genes: HIS7 [YBR248C]

6. imidazoleglycerol-phosphate dehydratase
   D-erythro-1-(imidazol-4-yl)glycerol 3-phosphate -> 3-(imidazol-4-yl)-2-oxopropyl dihydrogen phosphate + H2O  (cytoplasm)
   Genes: HIS3 [YOR202W]

7. histidinol-phosphate transaminase
   3-(imidazol-4-yl)-2-oxopropyl dihydrogen phosphate + L-glutamate -> 2-oxoglutarate + L-histidinol phosphate  (cytoplasm)
   Genes: HIS5 [YIL116W]

8. histidinol-phosphatase
   H2O + L-histidinol phosphate -> L-histidinol + phosphate  (cytoplasm)
   Genes: HIS2 [YFR025C]

9. histidinol dehydrogenase
   H2O + L-histidinol + 2 NAD -> 3 H+ + L-histidine + 2 NADH  (cytoplasm)
   Genes: HIS4 [YCL030C]

10. hnRNP arginine N-methyltransferase
   L-histidine + S-adenosyl-L-methionine -> H+ + N(pros)-methyl-L-histidine + S-adenosyl-L-homocysteine  (cytoplasm)
   Genes: HMT1 [YBR034C]
   Note: MetaNetX ID curated (PR #220)

11. raffinose invertase
   H2O + raffinose -> D-fructose + melibiose  (cytoplasm)
   Note: model.S(612,2007) curated (PR #222)

Genes: HIS6, HIS1, HIS4, HIS2, HIS5, HMT1, HIS7, HIS3